P3_H7 (Mvgnu/glyclact): Exchange and demand reactions
Organism: an organism or community that the file does not name
15 reactions.

Boundary reactions, extracellular space, both ways: 5-Dehydro-D-gluconate; D-Allose; Beta D glucose 6 phosphate; D-Galacturonate; L-Lyxose; Propanoyl phosphate; L-Rhamnose.
Boundary reactions, cytosol, leaves the system: 5-Methylthio-5-deoxy-D-ribulose 1-phosphate; 2-Octaprenyl-6-hydroxyphenol; P-Cresol; 5'-deoxyribose; Aminoacetaldehyde; S-Adenosyl-4-methylthio-2-oxobutanoate; Heme O C49H56FeN4O5; Siroheme.